Biosynthesis of secondary metabolites - Draconibacterium halophilum (part 1 of 2)
KEGG pathway drc01110
Organism: Draconibacterium halophilum (Prokaryotes > Bacteria > Bacteroidota > Draconibacterium)
Derived from the reference map by orthology, which does not show that the pathway is active here.
Only part of this genome's gene assignments is listed here.
Class: Pathway map

## Valine/isoleucine biosynthesis, pyruvate => valine / 2-oxobutanoate => isoleucine (module M00019, complete in this genome)
1. Pyruvate <=> (S)-2-Acetolactate. (S)-2-Acetolactate + CO2 <=> 2 Pyruvate (R00226, EC 2.2.1.6). Catalysed by acetolactate synthase I/III small subunit: ilvN (G0Q07_09075).
2. (S)-2-Acetolactate <=> 3-Hydroxy-3-methyl-2-oxobutanoic acid (R05071, EC 1.1.1.86). Catalysed by ketol-acid reductoisomerase: ilvC (G0Q07_09635).
3. 3-Hydroxy-3-methyl-2-oxobutanoic acid <=> (R)-2,3-Dihydroxy-3-methylbutanoate. (R)-2,3-Dihydroxy-3-methylbutanoate + NADP+ <=> 3-Hydroxy-3-methyl-2-oxobutanoic acid + NADPH + H+ (R04440, EC 1.1.1.86). Catalysed by ketol-acid reductoisomerase: ilvC.
Alternative to steps 2-3: (S)-2-Acetolactate => (R)-2,3-Dihydroxy-3-methylbutanoate. (R)-2,3-Dihydroxy-3-methylbutanoate + NADP+ <=> (S)-2-Acetolactate + NADPH + H+ (R04439, EC 1.1.1.86). Catalysed by ketol-acid reductoisomerase: ilvC.
4. (R)-2,3-Dihydroxy-3-methylbutanoate <=> 3-Methyl-2-oxobutanoic acid. (R)-2,3-Dihydroxy-3-methylbutanoate <=> 3-Methyl-2-oxobutanoic acid + H2O (R04441, EC 4.2.1.9). Catalysed by dihydroxy-acid dehydratase: ilvD (G0Q07_09085).
5. 3-Methyl-2-oxobutanoic acid <=> L-Valine. Reaction R01214.
6. New starting compound: 2-Oxobutanoate <=> (S)-2-Aceto-2-hydroxybutanoate. Pyruvate + 2-Oxobutanoate <=> (S)-2-Aceto-2-hydroxybutanoate + CO2 (R08648, EC 2.2.1.6). Catalysed by acetolactate synthase I/III small subunit: ilvN.
7. (S)-2-Aceto-2-hydroxybutanoate <=> (R)-3-Hydroxy-3-methyl-2-oxopentanoate (R05069, EC 1.1.1.86). Catalysed by ketol-acid reductoisomerase: ilvC.
8. (R)-3-Hydroxy-3-methyl-2-oxopentanoate <=> (R)-2,3-Dihydroxy-3-methylpentanoate. (R)-2,3-Dihydroxy-3-methylpentanoate + NADP+ <=> (R)-3-Hydroxy-3-methyl-2-oxopentanoate + NADPH + H+ (R05068, EC 1.1.1.86). Catalysed by ketol-acid reductoisomerase: ilvC.
9. (R)-2,3-Dihydroxy-3-methylpentanoate <=> (S)-3-Methyl-2-oxopentanoic acid. (R)-2,3-Dihydroxy-3-methylpentanoate <=> (S)-3-Methyl-2-oxopentanoic acid + H2O (R05070, EC 4.2.1.9). Catalysed by dihydroxy-acid dehydratase: ilvD.
10. (S)-3-Methyl-2-oxopentanoic acid <=> L-Isoleucine. Reaction R02199.

## Lysine biosynthesis, DAP aminotransferase pathway, aspartate => lysine (module M00527, complete in this genome)
1. L-Aspartate <=> 4-Phospho-L-aspartate. ATP + L-Aspartate <=> ADP + 4-Phospho-L-aspartate (R00480, EC 2.7.2.4). Catalysed by aspartate kinase: G0Q07_04535.
2. 4-Phospho-L-aspartate <=> L-Aspartate 4-semialdehyde. Reaction R02291.
3. L-Aspartate 4-semialdehyde <=> (2S,4S)-4-Hydroxy-2,3,4,5-tetrahydrodipicolinate. Reaction R10147.
4. (2S,4S)-4-Hydroxy-2,3,4,5-tetrahydrodipicolinate <=> 2,3,4,5-Tetrahydrodipicolinate. 2,3,4,5-Tetrahydrodipicolinate + NAD+ + H2O <=> (2S,4S)-4-Hydroxy-2,3,4,5-tetrahydrodipicolinate + NADH + H+ (R04198, EC 1.17.1.8). Catalysed by 4-hydroxy-tetrahydrodipicolinate reductase: dapB (G0Q07_13700). Alternatively: 2,3,4,5-Tetrahydrodipicolinate + NADP+ + H2O <=> (2S,4S)-4-Hydroxy-2,3,4,5-tetrahydrodipicolinate + NADPH + H+ (R04199, EC 1.17.1.8). Catalysed by 4-hydroxy-tetrahydrodipicolinate reductase: dapB.
5. 2,3,4,5-Tetrahydrodipicolinate <=> LL-2,6-Diaminoheptanedioate. Reaction R07613.
6. LL-2,6-Diaminoheptanedioate <=> meso-2,6-Diaminoheptanedioate (R02735, EC 5.1.1.7). Catalysed by diaminopimelate epimerase: G0Q07_03910.
7. meso-2,6-Diaminoheptanedioate <=> L-Lysine. meso-2,6-Diaminoheptanedioate <=> L-Lysine + CO2 (R00451, EC 4.1.1.20). Catalysed by diaminopimelate decarboxylase: lysA (G0Q07_03620).

## Heme biosynthesis, plants and bacteria, glutamate => heme (module M00121, complete in this genome)
1. L-Glutamate <=> L-Glutamyl-tRNA(Glu). Reaction R05578.
2. L-Glutamyl-tRNA(Glu) <=> (S)-4-Amino-5-oxopentanoate. Reaction R04109.
3. (S)-4-Amino-5-oxopentanoate <=> 5-Aminolevulinate. Reaction R02272.
4. 5-Aminolevulinate <=> Porphobilinogen. 2 5-Aminolevulinate <=> Porphobilinogen + 2 H2O (R00036, EC 4.2.1.24). Catalysed by porphobilinogen synthase: hemB (G0Q07_06225).
5. Porphobilinogen <=> Hydroxymethylbilane. 4 Porphobilinogen + H2O <=> Hydroxymethylbilane + 4 Ammonia (R00084, EC 2.5.1.61). Catalysed by hydroxymethylbilane synthase: hemC (G0Q07_06230).
6. Hydroxymethylbilane <=> Uroporphyrinogen III. Reaction R03165.
7. Uroporphyrinogen III <=> Coproporphyrinogen III. Reaction R03197.
8. Coproporphyrinogen III <=> Protoporphyrinogen IX. Coproporphyrinogen III + 2 S-Adenosyl-L-methionine <=> Protoporphyrinogen IX + 2 CO2 + 2 L-Methionine + 2 5'-Deoxyadenosine (R06895, EC 1.3.98.3). Catalysed by oxygen-independent coproporphyrinogen III oxidase: hemN (G0Q07_01655).
9. Protoporphyrinogen IX <=> Protoporphyrin. Protoporphyrinogen IX + 3 Oxygen <=> Protoporphyrin + 3 Hydrogen peroxide (R03222, EC 1.3.3.4). Catalysed by protoporphyrinogen/coproporphyrinogen III oxidase: hemG (G0Q07_01660).
10. Protoporphyrin <=> Heme. Protoporphyrin + Fe2+ <=> Heme + 2 H+ (R00310, EC 4.98.1.1). Catalysed by protoporphyrin/coproporphyrin ferrochelatase: hemH (G0Q07_01665).

## C5 isoprenoid biosynthesis, non-mevalonate pathway (module M00096, complete in this genome)
1. D-Glyceraldehyde 3-phosphate + Pyruvate <=> 1-Deoxy-D-xylulose 5-phosphate. Pyruvate + D-Glyceraldehyde 3-phosphate <=> 1-Deoxy-D-xylulose 5-phosphate + CO2 (R05636, EC 2.2.1.7). Catalysed by 1-deoxy-D-xylulose-5-phosphate synthase: dxs (G0Q07_02665).
2. 1-Deoxy-D-xylulose 5-phosphate <=> 2-C-Methyl-D-erythritol 4-phosphate. Reaction R05688.
3. 2-C-Methyl-D-erythritol 4-phosphate <=> 4-(Cytidine 5'-diphospho)-2-C-methyl-D-erythritol. Reaction R05633.
4. 4-(Cytidine 5'-diphospho)-2-C-methyl-D-erythritol <=> 2-Phospho-4-(cytidine 5'-diphospho)-2-C-methyl-D-erythritol. 4-(Cytidine 5'-diphospho)-2-C-methyl-D-erythritol + ATP <=> 2-Phospho-4-(cytidine 5'-diphospho)-2-C-methyl-D-erythritol + ADP (R05634, EC 2.7.1.148). Catalysed by 4-diphosphocytidyl-2-C-methyl-D-erythritol kinase: G0Q07_05880.
5. 2-Phospho-4-(cytidine 5'-diphospho)-2-C-methyl-D-erythritol <=> 2-C-Methyl-D-erythritol 2,4-cyclodiphosphate. Reaction R05637.
6. 2-C-Methyl-D-erythritol 2,4-cyclodiphosphate <=> 1-Hydroxy-2-methyl-2-butenyl 4-diphosphate. 2-C-Methyl-D-erythritol 2,4-cyclodiphosphate + 2 Reduced ferredoxin <=> 1-Hydroxy-2-methyl-2-butenyl 4-diphosphate + H2O + 2 Oxidized ferredoxin (R08689, EC 1.17.7.1). Catalysed by (E)-4-hydroxy-3-methylbut-2-enyl-diphosphate synthase: ispG (G0Q07_02295). Alternatively: 1-Hydroxy-2-methyl-2-butenyl 4-diphosphate + H2O + Oxidized flavodoxin <=> 2-C-Methyl-D-erythritol 2,4-cyclodiphosphate + Reduced flavodoxin (R10859, EC 1.17.7.3). Catalysed by (E)-4-hydroxy-3-methylbut-2-enyl-diphosphate synthase: ispG.
7. 1-Hydroxy-2-methyl-2-butenyl 4-diphosphate <=> Isopentenyl diphosphate. Reaction R05884.
8. Isopentenyl diphosphate <=> Dimethylallyl diphosphate (R01123, EC 5.3.3.2). Catalysed by isopentenyl-diphosphate Delta-isomerase: idi (G0Q07_15415).

## dTDP-L-Rha biosynthesis, Glc-1P => dTDP-L-Rha (module M00793, complete in this genome)
1. D-Glucose 1-phosphate <=> dTDP-glucose. dTTP + D-Glucose 1-phosphate <=> Diphosphate + dTDP-glucose (R02328, EC 2.7.7.24). Catalysed by glucose-1-phosphate thymidylyltransferase: rfbA (G0Q07_08685).
2. dTDP-glucose <=> dTDP-4-oxo-6-deoxy-D-glucose. dTDP-glucose <=> dTDP-4-oxo-6-deoxy-D-glucose + H2O (R06513, EC 4.2.1.46). Catalysed by dTDP-glucose 4,6-dehydratase: rfbB (G0Q07_03585).
3. dTDP-4-oxo-6-deoxy-D-glucose <=> dTDP-4-dehydro-beta-L-rhamnose (R06514, EC 5.1.3.13). Catalysed by dTDP-4-dehydrorhamnose 3,5-epimerase: rfbC (G0Q07_08690).
4. dTDP-4-dehydro-beta-L-rhamnose <=> dTDP-L-rhamnose. dTDP-L-rhamnose + NADP+ <=> dTDP-4-dehydro-beta-L-rhamnose + NADPH + H+ (R02777, EC 1.1.1.133). Catalysed by dTDP-4-dehydrorhamnose reductase: rfbD (G0Q07_08695).

## Tryptophan biosynthesis, chorismate => tryptophan (module M00023, complete in this genome)
1. Chorismate <=> Anthranilate. Reaction R00985 or R00986.
2. Anthranilate <=> N-(5-Phospho-D-ribosyl)anthranilate. N-(5-Phospho-D-ribosyl)anthranilate + Diphosphate <=> Anthranilate + 5-Phospho-alpha-D-ribose 1-diphosphate (R01073, EC 2.4.2.18). Catalysed by anthranilate phosphoribosyltransferase: trpD (G0Q07_17345).
3. N-(5-Phospho-D-ribosyl)anthranilate <=> 1-(2-Carboxyphenylamino)-1-deoxy-D-ribulose 5-phosphate. Reaction R03509.
4. 1-(2-Carboxyphenylamino)-1-deoxy-D-ribulose 5-phosphate <=> Indoleglycerol phosphate. 1-(2-Carboxyphenylamino)-1-deoxy-D-ribulose 5-phosphate <=> Indoleglycerol phosphate + CO2 + H2O (R03508, EC 4.1.1.48). Catalysed by indole-3-glycerol phosphate synthase: trpC (G0Q07_17350).
5. Indoleglycerol phosphate <=> L-Tryptophan. L-Serine + Indoleglycerol phosphate <=> L-Tryptophan + D-Glyceraldehyde 3-phosphate + H2O (R02722, EC 4.2.1.20). Catalysed by tryptophan synthase alpha chain: G0Q07_17365; tryptophan synthase beta chain: trpB (G0Q07_16285).

## Leucine biosynthesis, 2-oxoisovalerate => 2-oxoisocaproate (module M00432, complete in this genome)
1. 3-Methyl-2-oxobutanoic acid + Acetyl-CoA <=> alpha-Isopropylmalate. Reaction R01213.
2. alpha-Isopropylmalate <=> (2R,3S)-3-Isopropylmalate. alpha-Isopropylmalate <=> 2-Isopropylmaleate + H2O (R03968, EC 4.2.1.33). Catalysed by 3-isopropylmalate/(R)-2-methylmalate dehydratase large subunit: leuC (G0Q07_13970); 3-isopropylmalate/(R)-2-methylmalate dehydratase small subunit: leuD (G0Q07_13980). Then: (2R,3S)-3-Isopropylmalate <=> 2-Isopropylmaleate + H2O (R04001, EC 4.2.1.33). Catalysed by 3-isopropylmalate/(R)-2-methylmalate dehydratase large subunit: leuC; 3-isopropylmalate/(R)-2-methylmalate dehydratase small subunit: leuD.
3. (2R,3S)-3-Isopropylmalate => 4-Methyl-2-oxopentanoate. (2R,3S)-3-Isopropylmalate + NAD+ <=> (2S)-2-Isopropyl-3-oxosuccinate + NADH + H+ (R04426, EC 1.1.1.85). Catalysed by 3-isopropylmalate dehydrogenase: leuB (G0Q07_13990). Then: 4-Methyl-2-oxopentanoate + CO2 <=> (2S)-2-Isopropyl-3-oxosuccinate (R01652). Non-enzymatic.

## Cysteine biosynthesis, serine => cysteine (module M00021, complete in this genome)
1. L-Serine <=> O-Acetyl-L-serine. L-Serine + Acetyl-CoA <=> O-Acetyl-L-serine + CoA (R00586, EC 2.3.1.30). Catalysed by serine O-acetyltransferase: G0Q07_12280.
2. O-Acetyl-L-serine + Hydrogen sulfide <=> L-Cysteine. O-Acetyl-L-serine + Hydrogen sulfide <=> L-Cysteine + Acetate (R00897, EC 2.5.1.47). Catalysed by cysteine synthase: cysK (G0Q07_04120).

## Histidine biosynthesis, PRPP => histidine (module M00026, partly present)
1. 5-Phospho-alpha-D-ribose 1-diphosphate <=> 1-(5-Phospho-D-ribosyl)-ATP. 1-(5-Phospho-D-ribosyl)-ATP + Diphosphate <=> ATP + 5-Phospho-alpha-D-ribose 1-diphosphate (R01071, EC 2.4.2.17). Catalysed by ATP phosphoribosyltransferase: G0Q07_08925.
2. 1-(5-Phospho-D-ribosyl)-ATP <=> Phosphoribosyl-AMP. Reaction R04035.
3. Phosphoribosyl-AMP <=> 5-(5-Phospho-D-ribosylaminoformimino)-1-(5-phosphoribosyl)-imidazole-4-carboxamide. Reaction R04037.
4. 5-(5-Phospho-D-ribosylaminoformimino)-1-(5-phosphoribosyl)-imidazole-4-carboxamide <=> N-(5'-Phospho-D-1'-ribulosylformimino)-5-amino-1-(5''-phospho-D-ribosyl)-4-imidazolecarboxamide. Reaction R04640.
5. N-(5'-Phospho-D-1'-ribulosylformimino)-5-amino-1-(5''-phospho-D-ribosyl)-4-imidazolecarboxamide <=> D-erythro-1-(Imidazol-4-yl)glycerol 3-phosphate. N-(5'-Phospho-D-1'-ribulosylformimino)-5-amino-1-(5''-phospho-D-ribosyl)-4-imidazolecarboxamide + L-Glutamine <=> D-erythro-1-(Imidazol-4-yl)glycerol 3-phosphate + 1-(5'-Phosphoribosyl)-5-amino-4-imidazolecarboxamide + L-Glutamate (R04558, EC 4.3.2.10). Catalysed by imidazole glycerol-phosphate synthase subunit HisF: hisF (G0Q07_18985); imidazole glycerol-phosphate synthase subunit HisH: hisH (G0Q07_08885).
6. D-erythro-1-(Imidazol-4-yl)glycerol 3-phosphate <=> 3-(Imidazol-4-yl)-2-oxopropyl phosphate. D-erythro-1-(Imidazol-4-yl)glycerol 3-phosphate <=> 3-(Imidazol-4-yl)-2-oxopropyl phosphate + H2O (R03457, EC 4.2.1.19). Catalysed by imidazoleglycerol-phosphate dehydratase / histidinol-phosphatase: hisB (G0Q07_08905).
7. 3-(Imidazol-4-yl)-2-oxopropyl phosphate <=> L-Histidinol phosphate. L-Histidinol phosphate + 2-Oxoglutarate <=> 3-(Imidazol-4-yl)-2-oxopropyl phosphate + L-Glutamate (R03243, EC 2.6.1.9). Catalysed by histidinol-phosphate aminotransferase: hisC (G0Q07_08910).
8. L-Histidinol phosphate <=> L-Histidinol. L-Histidinol phosphate + H2O <=> L-Histidinol + Orthophosphate (R03013, EC 3.1.3.15). Catalysed by imidazoleglycerol-phosphate dehydratase / histidinol-phosphatase: hisB.
9. L-Histidinol <=> L-Histidinal. L-Histidinol + NAD+ <=> L-Histidinal + NADH + H+ (R03012, EC 1.1.1.23). Catalysed by histidinol dehydrogenase: hisD (G0Q07_08920).
10. L-Histidinal <=> L-Histidine. L-Histidinal + H2O + NAD+ <=> L-Histidine + NADH + H+ (R01163, EC 1.1.1.23). Catalysed by histidinol dehydrogenase: hisD.

## Ornithine-ammonia cycle (module M00978, partly present)
1. Ammonia <=> L-Glutamine. ATP + L-Glutamate + Ammonia <=> ADP + Orthophosphate + L-Glutamine (R00253, EC 6.3.1.2). Catalysed by glutamine synthetase: G0Q07_05770, G0Q07_05790, G0Q07_05795.
2. L-Glutamine <=> Carbamoyl phosphate. 2 ATP + L-Glutamine + HCO3- + H2O <=> 2 ADP + Orthophosphate + L-Glutamate + Carbamoyl phosphate (R00575, EC 6.3.5.5). Catalysed by carbamoyl-phosphate synthase large subunit: carB (G0Q07_18915); carbamoyl-phosphate synthase small subunit: carA (G0Q07_18920).
3. Carbamoyl phosphate <=> L-Citrulline. Carbamoyl phosphate + L-Ornithine <=> Orthophosphate + L-Citrulline (R01398, EC 2.1.3.3). Catalysed by ornithine carbamoyltransferase: argF (G0Q07_12630).
4. L-Citrulline <=> N-(L-Arginino)succinate. ATP + L-Citrulline + L-Aspartate <=> AMP + Diphosphate + N-(L-Arginino)succinate (R01954, EC 6.3.4.5). Catalysed by argininosuccinate synthase: G0Q07_18935.
5. N-(L-Arginino)succinate <=> L-Arginine. N-(L-Arginino)succinate <=> Fumarate + L-Arginine (R01086, EC 4.3.2.1). Catalysed by argininosuccinate lyase: argH (G0Q07_19045).
6. L-Arginine <=> CO2 + Ammonia. Reaction R13308.

## Further reactions
2,3-Dimethyl-5-phytylquinol <=> gamma-Tocopherol (R07502, EC 5.5.1.24). Catalysed by tocopherol cyclase: G0Q07_01490.
2-Methyl-6-phytylquinol <=> delta-Tocopherol (R07503, EC 5.5.1.24). Catalysed by tocopherol cyclase: G0Q07_01490.
6-Geranylgeranyl-2,3-dimethylbenzene-1,4-diol <=> gamma-Tocotrienol. gamma-Tocotrienol <=> 6-Geranylgeranyl-2,3-dimethylbenzene-1,4-diol (R10624, EC 5.5.1.24). Catalysed by tocopherol cyclase: G0Q07_01490.
6-Geranylgeranyl-2-methylbenzene-1,4-diol <=> delta-Tocotrienol. delta-Tocotrienol <=> 6-Geranylgeranyl-2-methylbenzene-1,4-diol (R10623, EC 5.5.1.24). Catalysed by tocopherol cyclase: G0Q07_01490.
15-cis-Phytoene <=> all-trans-Phytofluene. 15-cis-Phytoene + Acceptor <=> all-trans-Phytofluene + Reduced acceptor (R09692, EC 1.3.99.28, 1.3.99.29, 1.3.99.31). Catalysed by phytoene desaturase: crtI (G0Q07_15450).
all-trans-Phytofluene <=> all-trans-zeta-Carotene. all-trans-Phytofluene + Acceptor <=> all-trans-zeta-Carotene + Reduced acceptor (R04787, EC 1.3.99.28, 1.3.99.29, 1.3.99.31). Catalysed by phytoene desaturase: crtI.
all-trans-zeta-Carotene <=> all-trans-Neurosporene. all-trans-zeta-Carotene + Reduced acceptor + Oxygen <=> all-trans-Neurosporene + 2 H2O + Acceptor (R04798, EC 1.3.99.26, 1.3.99.28, 1.3.99.31). Catalysed by phytoene desaturase: crtI.
all-trans-Neurosporene <=> Lycopene. all-trans-Neurosporene + Reduced acceptor + Oxygen <=> Lycopene + Acceptor + 2 H2O (R04800, EC 1.3.99.26, 1.3.99.31). Catalysed by phytoene desaturase: crtI.
Isochorismate <=> 2-Succinyl-5-enolpyruvyl-6-hydroxy-3-cyclohexene-1-carboxylate. Isochorismate + 2-Oxoglutarate <=> 2-Succinyl-5-enolpyruvyl-6-hydroxy-3-cyclohexene-1-carboxylate + CO2 (R08165, EC 2.2.1.9). Catalysed by 2-succinyl-5-enolpyruvyl-6-hydroxy-3-cyclohexene-1-carboxylate synthase: menD (G0Q07_07530).
(1R,6R)-6-Hydroxy-2-succinylcyclohexa-2,4-diene-1-carboxylate <=> 2-Succinylbenzoate. 2-Succinylbenzoate + H2O <=> (1R,6R)-6-Hydroxy-2-succinylcyclohexa-2,4-diene-1-carboxylate (R04031, EC 4.2.1.113). Catalysed by o-succinylbenzoate synthase: menC (G0Q07_07515).
2-Succinylbenzoyl-CoA <=> 1,4-Dihydroxy-2-naphthoyl-CoA. 2-Succinylbenzoyl-CoA <=> 1,4-Dihydroxy-2-naphthoyl-CoA + H2O (R07263, EC 4.1.3.36). Catalysed by naphthoate synthase: menB (G0Q07_07525).
Glycine <=> Ammonia. Glycine + Tetrahydrofolate + NAD+ <=> 5,10-Methylenetetrahydrofolate + Ammonia + CO2 + NADH + H+ (R01221, EC 1.4.1.27). Catalysed by glycine cleavage system P protein (glycine dehydrogenase): gcvP (G0Q07_05875); dihydrolipoyl dehydrogenase: lpdA (G0Q07_06045), lpdA (G0Q07_07830), lpdA (G0Q07_15875); glycine cleavage system T protein (aminomethyltransferase): gcvT (G0Q07_05675).
GTP <=> 2,5-Diamino-6-(5-phospho-D-ribosylamino)pyrimidin-4(3H)-one. GTP + 4 H2O <=> Formate + 2,5-Diamino-6-(5-phospho-D-ribosylamino)pyrimidin-4(3H)-one + 2 Orthophosphate (R00425, EC 3.5.4.25). Catalysed by 3,4-dihydroxy 2-butanone 4-phosphate synthase / GTP cyclohydrolase II: G0Q07_08545.
2,5-Diamino-6-(5-phospho-D-ribosylamino)pyrimidin-4(3H)-one <=> 5-Amino-6-(5'-phosphoribosylamino)uracil. 2,5-Diamino-6-(5-phospho-D-ribosylamino)pyrimidin-4(3H)-one + H2O <=> 5-Amino-6-(5'-phosphoribosylamino)uracil + Ammonia (R03459, EC 3.5.4.26). Catalysed by diaminohydroxyphosphoribosylaminopyrimidine deaminase / 5-amino-6-(5-phosphoribosylamino)uracil reductase: ribD (G0Q07_05125).
5-Amino-6-(5'-phosphoribosylamino)uracil <=> 5-Amino-6-(5'-phospho-D-ribitylamino)uracil. 5-Amino-6-(5'-phospho-D-ribitylamino)uracil + NADP+ <=> 5-Amino-6-(5'-phosphoribosylamino)uracil + NADPH + H+ (R03458, EC 1.1.1.193). Catalysed by diaminohydroxyphosphoribosylaminopyrimidine deaminase / 5-amino-6-(5-phosphoribosylamino)uracil reductase: ribD.
D-Ribulose 5-phosphate <=> L-3,4-Dihydroxybutan-2-one 4-phosphate. D-Ribulose 5-phosphate <=> L-3,4-Dihydroxybutan-2-one 4-phosphate + Formate (R07281, EC 4.1.99.12). Catalysed by 3,4-dihydroxy 2-butanone 4-phosphate synthase / GTP cyclohydrolase II: G0Q07_08545.
Demethylmenaquinol <=> Menaquinol. Demethylmenaquinol + S-Adenosyl-L-methionine <=> Menaquinol + S-Adenosyl-L-homocysteine (R09736, EC 2.1.1.163). Catalysed by demethylmenaquinone methyltransferase / 2-methoxy-6-polyprenyl-1,4-benzoquinol methylase: ubiE (G0Q07_17590).
2-Methoxy-6-all-trans-polyprenyl-1,4-benzoquinol <=> 5-Methoxy-2-methyl-3-(all-trans-polyprenyl)benzene-1,4-diol. S-Adenosyl-L-methionine + 2-Methoxy-6-all-trans-polyprenyl-1,4-benzoquinol <=> S-Adenosyl-L-homocysteine + 5-Methoxy-2-methyl-3-(all-trans-polyprenyl)benzene-1,4-diol (R09737, EC 2.1.1.201). Catalysed by demethylmenaquinone methyltransferase / 2-methoxy-6-polyprenyl-1,4-benzoquinol methylase: ubiE.
D-Fructose 6-phosphate <=> D-Mannose 6-phosphate. D-Mannose 6-phosphate <=> D-Fructose 6-phosphate (R00772, EC 5.3.1.8). Catalysed by mannose-6-phosphate isomerase: G0Q07_14990.
D-Mannose 6-phosphate <=> D-Mannose 1-phosphate (R01818, EC 5.4.2.8). Catalysed by phosphomannomutase: glmM (G0Q07_04800), glmM (G0Q07_14900).
D-Mannose 1-phosphate <=> GDP-mannose. GTP + D-Mannose 1-phosphate <=> Diphosphate + GDP-mannose (R00885, EC 2.7.7.13). Catalysed by mannose-1-phosphate guanylyltransferase: G0Q07_02485, G0Q07_09840.
L-Galactose <=> L-Galactono-1,4-lactone. L-Galactose + NAD+ <=> L-Galactono-1,4-lactone + NADH + H+ (R07675, EC 1.1.1.122). Catalysed by D-threo-aldose 1-dehydrogenase: G0Q07_10360.
Uroporphyrinogen III <=> Precorrin 2. 2 S-Adenosyl-L-methionine + Uroporphyrinogen III <=> 2 S-Adenosyl-L-homocysteine + Precorrin 2 (R03194, EC 2.1.1.107). Catalysed by uroporphyrin-III C-methyltransferase: cobA (G0Q07_06205).
Indoleglycerol phosphate <=> Indole. Indoleglycerol phosphate <=> Indole + D-Glyceraldehyde 3-phosphate (R02340, EC 4.2.1.20). Catalysed by tryptophan synthase alpha chain: G0Q07_17365; tryptophan synthase beta chain: trpB.
2-Dehydro-3-deoxy-D-arabino-heptonate 7-phosphate <=> 3-Dehydroquinate. 2-Dehydro-3-deoxy-D-arabino-heptonate 7-phosphate <=> 3-Dehydroquinate + Orthophosphate (R03083, EC 4.2.3.4). Catalysed by 3-dehydroquinate synthase: aroB (G0Q07_18320).
3-Dehydroquinate <=> 3-Dehydroshikimate. 3-Dehydroquinate <=> 3-Dehydroshikimate + H2O (R03084, EC 4.2.1.10). Catalysed by 3-dehydroquinate dehydratase II: aroQ (G0Q07_12605).
5-O-(1-Carboxyvinyl)-3-phosphoshikimate <=> Chorismate. 5-O-(1-Carboxyvinyl)-3-phosphoshikimate <=> Chorismate + Orthophosphate (R01714, EC 4.2.3.5). Catalysed by chorismate synthase: aroC (G0Q07_10840).
Phosphoenolpyruvate <=> 3-Phosphonopyruvate (R00661, EC 5.4.2.9). Catalysed by phosphoenolpyruvate phosphomutase / 2-hydroxyethylphosphonate cytidylyltransferase: aepX (G0Q07_19260).
3-Phosphonopyruvate <=> Phosphonoacetaldehyde. 3-Phosphonopyruvate <=> Phosphonoacetaldehyde + CO2 (R04053, EC 4.1.1.82). Catalysed by phosphonopyruvate decarboxylase: aepY (G0Q07_19265).
2-Hydroxyethylphosphonate <=> Cytidine 5'-{[hydroxy(2-hydroxyethyl)phosphonoyl]phosphate}. 2-Hydroxyethylphosphonate + CTP <=> Cytidine 5'-{[hydroxy(2-hydroxyethyl)phosphonoyl]phosphate} + Diphosphate (R12498, EC 2.7.7.104). Catalysed by phosphoenolpyruvate phosphomutase / 2-hydroxyethylphosphonate cytidylyltransferase: aepX.
Starch <=> Maltodextrin. Starch + n H2O <=> (n+1) Maltodextrin (R11261, EC 3.2.1.68). Catalysed by isoamylase: glgX (G0Q07_15725).
